Nucleotide sugar metabolism in Klebsiella pneumoniae subsp pneumoniae KPNIH2
Subsystem of AGORA2 Klebsiella pneumoniae subsp pneumoniae KPNIH2, a genome-scale metabolic model of Klebsiella pneumoniae subsp pneumoniae KPNIH2, version 2.01. It holds 6 reactions and 17 genes.
Reactions are grouped by the subsystem they have in other AGORA2 strains.

1. GTP:alpha-D-glucose-1-phosphate guanylyltransferase (AGPGT)
   D-Glucose 1-phosphate + GTP + H+ => GDP-glucose + Diphosphate  (cytoplasm)
   Genes: WP_002898180.1 or KPNIH2_RS21385

2. CDP-3,6-dideoxy-D-glucose 2-epimerase (DDOGE)
   CDP-3,6-dideoxy-D-glucose <=> CDP-3,6-dideoxy-D-mannose  (cytoplasm)
   Genes: KPNIH2_RS05905 or WP_002883297.1

3. ADP:glucose-1-phosphate adenylyltransferase (G1PAT)
   ADP + D-Glucose 1-phosphate + H+ <=> ADP alpha-D-glucoside(2-) + phosphate  (cytoplasm)
   Genes: WP_002915159.1

4. Glucose-1-Phosphate Thymidylyltransferase (G1PTT), EC 2.7.7.24
   dTTP + D-Glucose 1-phosphate + H+ => dTDP-glucose(2-) + Diphosphate  (cytoplasm)
   Genes: WP_004152486.1 or KPNIH2_RS01105 or KPNIH2_RS05890 or WP_002883307.1

5. DTDPglucose 4, 6-Dehydratase (TDPGDH), EC 4.2.1.46
   dTDP-glucose(2-) => dTDP-4-dehydro-6-deoxy-alpha-D-glucose(2-) + H2O  (cytoplasm)
   Genes: KPNIH2_RS01125 or KPNIH2_RS01100 or WP_002883303.1 or KPNIH2_RS01285 or KPNIH2_RS05895 or WP_004152487.1

6. ATP:D-ribose-5-phosphate 1-phosphotransferase (R5PPT)
   ATP + alpha-D-Ribose 5-phosphate <=> ADP + H+ + D-Ribose 1,5-bisphosphate  (cytoplasm)
   Genes: KPNIH2_RS16715 or WP_002910100.1

Genes: WP_002898180.1, KPNIH2_RS21385, KPNIH2_RS05905, WP_002883297.1, WP_002915159.1, WP_004152486.1, KPNIH2_RS01105, KPNIH2_RS05890, WP_002883307.1, KPNIH2_RS16715, WP_002910100.1, KPNIH2_RS01125, KPNIH2_RS01100, WP_002883303.1, KPNIH2_RS01285, KPNIH2_RS05895, WP_004152487.1